Phospholipid Biosynthesis CL(14:1(11Z)/14:1(9Z)/14:1(11Z)/24:1(11Z)) (PW758762)

Organism: Escherichia coli
Category: Metabolic

Summary
Phospholipids are membrane components in E. coli. The major phospholipids of E. coli are phosphatidylethanolamine, phosphatidylglycerol and cardiolipin. All phospholipids contain sn-glycerol-3-phosphate esterified with fatty acids at the sn-1 and sn-2 positions. The reaction starts from a glycerone phosphate (dihydroxyacetone phosphate) produced in glycolysis. The glycerone phosphate is transformed to a sn-glycerol 3-phosphate (glycerol 3 phosphate) by NADPH driven glycerol-3-phosphate dehydrogenase. Sn-glycerol 3-phosphate is transformed to a 1-acyl-sn-glycerol 3-phosphate(1-oleyl-2-lyso-phosphatidate , 1-palmitoylglycerol 3-phosphate , 1-stearoyl-sn-glycerol 3-phosphate). This can be achieve by a sn-glycerol-3-phosphate 1-0-acyltransferase that interacts either with a long-chain acyl-CoA or with an acyl-[acp]. The 1-acyl-sn-glycerol 3-phosphate is transformed into a 1,2-diacyl-sn-glycerol 3-phosphate through a 1-acylglycerol-3-phosphate O-acyltransferase. This compound is then converted into a CPD-diacylglycerol through a CTP (phosphatidate cytididyltransferase. CPD-diacylglycerol can be transformed either to a L-1-phosphatidylserine or a L-1-phosphatidylglycerol-phosphate through a phosphatidylserine synthase or a phosphatidylglycerophosphate synthase respectively. The L-1-phosphatidylserine transforms into L-1-phosphatidylethanolamine through a phosphatidylserine decarboxylase, o the other hand L-1-phosphatidylglycerol-phosphate gets transformed into a L-1-phosphatidyl-glycerol through a phosphatidylglycerophosphatase. These 2 products combines produce a cardiolipin and a ethanolamine. The L-1 phosphatidyl-glycerol can also interact with cardiolipin synthase resulting in a glycerol and a cardiolipin.

Proteins
Pyruvate dehydrogenase

Genes in the diagram
gpsA, plsB, plsC, cdsA, pssA, psd, pgsA, pgpB, pgpA, clsC

Metabolites
Carbon dioxide; CDP-DG(14:1(11Z)/14:1(9Z)); Coenzyme A; Cytidine monophosphate; Cytidine triphosphate; DG(14:1(11Z)/14:1(9Z)/0:0); Dihydroxyacetone phosphate; Ethanolamine; Glycerol 3-phosphate; Hydrogen Ion; L-Serine; LysoPA(14:1(11Z)/0:0); NADP; NADPH; PE(14:1(11Z)/14:1(9Z)); PG(14:1(11Z)/14:1(9Z)); PGP(14:1(11Z)/14:1(9Z)); Phosphate; PS(14:1(11Z)/14:1(9Z)); Pyrophosphate; Water

References
PMID 26443744